model_Cparapsilosis_Clean (Jeong-Ih-Shin/polymicrobial-otitis-gem): Reactions with no subsystem (part 2 of 2)
Organism: an organism or community that the file does not name
151 reactions and 127 genes.

reaction | equation | compartment | EC | gene rule | PMID
R02355__cyto: Estrone + H+ + Oxygen + NADPH <=> 2-Hydroxyestrone + NADP+ + H2O | C00005_NADPH + C00468_Estrone + C00007_Oxygen + C00080_H+ <-> C05298_2-Hydroxyestrone + C00006_NADP+ + C00001 | cytoplasmic | 1.14.14.1 | CPAR2_500140 | -
R10057__cyto: 4,4-Dimethyl-5alpha-cholest-7-en-3beta-ol + 6 Ferrocytochrome b5 + 3 Oxygen + 6 H+ <=> 3beta-Hydroxy-4beta-methyl-5alpha-cholest-7-ene-4alpha-carboxylate + 6 Ferricytochrome b5 + 4 H2O | 3 C00007_Oxygen + C04530_4,4-Dimethyl-5alpha-cholest-7-en-3beta-ol + 6 C00080_H+ + 6 C00999_Ferrocytochrome b5 <-> C04840_3beta-Hydroxy-4beta-methyl-5alpha-cholest-7-ene-4alpha-carboxylate + 6 C00996_Ferricytochrome b5 + 4 C00001 | cytoplasmic | 1.14.18.9 | CPAR2_801410 or CPAR2_400970 | -
R01313__cyto: Phosphatidylcholine + H2O <=> 1-Acyl-sn-glycero-3-phosphocholine + Fatty acid | C00080_H+ + C00157_Phosphatidylcholine + C00001 <-> C04230_1-Acyl-sn-glycero-3-phosphocholine + C00162_Fatty acid | cytoplasmic | 3.5.1.24, 3.5.1.74 | - | -
R01352__cyto: 2-Acylglycerol + H2O <=> Glycerol + Fatty acid | C02112_2-Acylglycerol + C00001 <-> C00116_Glycerol + C00162_Fatty acid | cytoplasmic | 3.1.1.23 | CPAR2_203740 | -
R02688__cyto: 1,2-Diacyl-sn-glycerol + H2O <=> 2-Acylglycerol + Fatty acid | C00641_1,2-Diacyl-sn-glycerol + C00001 <-> C02112_2-Acylglycerol + C00162_Fatty acid | cytoplasmic | 3.1.1.3 | CPAR2_703200 or CPAR2_108800 or CPAR2_601970 or CPAR2_703190 or CPAR2_602620 or CPAR2_603220 or CPAR2_501220 or CPAR2_503050 | -
R02115__cyto: Steryl ester + H2O <=> Sterol + Fatty acid | C01958_Steryl ester + C00001 <-> C00370_Sterol + C00162_Fatty acid | cytoplasmic | 3.1.1.13 | CPAR2_105000 or CPAR2_213090 | -
R03838__cyto: 2,3-Dehydroacyl-CoA + 2-Acylglycerol <=> CoA + 1,2-Diacyl-sn-glycerol | C00040_Acyl-CoA + C02112_2-Acylglycerol <-> C00010_CoA + C00641_1,2-Diacyl-sn-glycerol | cytoplasmic | 2.3.1.22 | CPAR2_503080 | -
R02760__cyto: 2,3-Dehydroacyl-CoA + 1-Acyl-sn-glycerol 3-phosphate <=> CoA + Phosphatidate | C00040_Acyl-CoA + C00681_1-Acyl-sn-glycerol 3-phosphate <-> C00010_CoA + C00416_Phosphatidate | cytoplasmic | 2.3.1.51 | CPAR2_103000 or CPAR2_406330 | -
R02694__cyto: 2,3-Dehydroacyl-CoA + 1,2-Diacyl-sn-glycerol => CoA + Triacylglycerol | C00040_Acyl-CoA + C00641_1,2-Diacyl-sn-glycerol -> C00010_CoA + C00422_Triacylglycerol | cytoplasmic | 2.3.1.20 | CPAR2_503080 | -
R08548__cyto: D-Fructose 1-phosphate + H2O => D-Fructose + Orthophosphate | C00001 + C01094_D-Fructose 1-phosphate -> C00009_Orthophosphate + C00095_D-Fructose | cytoplasmic | 3.1.3.68 | CPAR2_503990 | -
R05734__cyto: 3beta-Hydroxy-4beta-methyl-5alpha-cholest-7-ene-4alpha-carbaldehyde + 2 Ferrocytochrome b5 + Oxygen + 2 H+ <=> 3beta-Hydroxy-4beta-methyl-5alpha-cholest-7-ene-4alpha-carboxylate + 2 Ferricytochrome b5 + H2O | C00007_Oxygen + 2 C00080_H+ + C11509_3beta-Hydroxy-4beta-methyl-5alpha-cholest-7-ene-4alpha-carbaldehyde + 2 C00999_Ferrocytochrome b5 <-> C04840_3beta-Hydroxy-4beta-methyl-5alpha-cholest-7-ene-4alpha-carboxylate + 2 C00996_Ferricytochrome b5 + C00001 | cytoplasmic | 1.14.18.9 | CPAR2_400970 or CPAR2_801410 | -
R00017__cyto: Hydrogen peroxide + 2 Ferrocytochrome c <=> 2 Ferricytochrome c + 2 H2O | 2 C00126_Ferrocytochrome c + C00027_Hydrogen peroxide + 2 C00080_H+ <-> 2 C00125_Ferricytochrome c + 2 C00001 | cytoplasmic | 1.11.1.5 | CPAR2_102830 | -
R00085__cyto: ATP + 2 H2O => AMP + 2 Orthophosphate | C00002_ATP + 2 C00001 -> C00020_AMP + 2 C00009_Orthophosphate | cytoplasmic | 3.6.1.5 | CPAR2_405430 or CPAR2_401910 | -
R11232__cyto: (S)-2,3,4,5-Tetrahydropyridine-2-carboxylate + NADP+ + 2 H2O <=> L-2-Aminoadipate + NADPH + H+ | C00450_(S)-2,3,4,5-Tetrahydropyridine-2-carboxylate + C00006_NADP+ + 2 C00001 <-> C00956_L-2-Aminoadipate + C00005_NADPH + C00080_H+ | cytoplasmic | 1.2.1.31 | CPAR2_108400 | -
R09449__cyto: trans-2,3-Dehydroacyl-CoA + NADPH + H+ <=> Long-chain acyl-CoA + NADP+ | C00005_NADPH + C00080_H+ + C20879_Very-long-chain trans-2,3-dehydroacyl-CoA <-> C00006_NADP+ + C20876_Very-long-chain acyl-CoA | cytoplasmic | 1.3.1.93 | CPAR2_110100 | -
R10948__cyto: ATP + HCO3- => ADP + Carboxyphosphate | C00002_ATP + C00080_H+ + C00288_HCO3- -> C00008_ADP + C20969_Carboxyphosphate | cytoplasmic | 6.3.5.5 | CPAR2_203160 or CPAR2_803010 or CPAR2_401060 | -
R00724__cyto: IDP + Phosphoenolpyruvate => ITP + Pyruvate | C00104_IDP + C00074_Phosphoenolpyruvate -> C00022_Pyruvate + C00081_ITP | cytoplasmic | 2.7.1.40 | CPAR2_209240 | -
R00224__cyto: Pyruvate => Acetaldehyde + CO2 | C00022_Pyruvate -> C00084_Acetaldehyde + C00011 | cytoplasmic | 4.1.1.1 | CPAR2_501020 or CPAR2_405780 | -
R00350__cyto: 4-Carboxy-4-hydroxy-2-oxoadipate <=> Oxaloacetate + Pyruvate | C04115_4-Carboxy-4-hydroxy-2-oxoadipate <-> C00036_Oxaloacetate + C00022_Pyruvate | cytoplasmic | 1.8.1.3 | - | -
R01327__cyto: ITP + D-Mannose <=> IDP + D-Mannose 6-phosphate | C00081_ITP + C00159_D-Mannose <-> C00104_IDP + C00275_D-Mannose 6-phosphate | cytoplasmic | 2.7.1.1 | CPAR2_700080 or CPAR2_204260 or CPAR2_206020 | -
R00725__cyto: ITP + D-Glucose <=> IDP + D-Glucose 6-phosphate | C00031_D-Glucose + C00081_ITP <-> C00104_IDP + C00092_D-Glucose 6-phosphate | cytoplasmic | 2.7.1.1 | CPAR2_206020 or CPAR2_700080 or CPAR2_204260 | -
R01139__cyto: dATP + D-Glucose <=> dADP + D-Glucose 6-phosphate | C00131_dATP + C00031_D-Glucose <-> C00092_D-Glucose 6-phosphate + C00206_dADP | cytoplasmic | 2.7.1.1 | CPAR2_204260 or CPAR2_206020 or CPAR2_700080 | -
R02850__cyto: dATP + D-Hexose <=> dADP + D-Hexose 6-phosphate | C00738_D-Hexose + C00131_dATP <-> C00206_dADP + C02965_D-Hexose 6-phosphate | cytoplasmic | 2.7.1.1 | CPAR2_206020 or CPAR2_204260 or CPAR2_700080 | -
R01964__cyto: ITP + D-Glucosamine <=> IDP + D-Glucosamine 6-phosphate | C00329_D-Glucosamine + C00081_ITP <-> C00104_IDP + C00352_D-Glucosamine 6-phosphate | cytoplasmic | 2.7.1.1 | CPAR2_206020 or CPAR2_700080 or CPAR2_204260 | -
R02867__cyto: ITP + D-Sorbitol <=> IDP + Sorbitol 6-phosphate | C00794_D-Sorbitol + C00081_ITP <-> C00104_IDP + C01096_Sorbitol 6-phosphate | cytoplasmic | 2.7.1.1 | CPAR2_204260 or CPAR2_206020 or CPAR2_700080 | -
R09511__cyto: Protein N6-methyl-L-lysine + 2-Oxoglutarate + Oxygen => Protein lysine + Succinate + Formaldehyde + CO2 | C00007_Oxygen + C00026_2-Oxoglutarate + C05544_Protein N6-methyl-L-lysine -> C02188_Protein lysine + C00042_Succinate + C00067_Formaldehyde + C00011 | cytoplasmic | 1.14.11.65, 1.14.11.67, 1.14.11.27 | CPAR2_804110 | -
R09419__cyto: Malonyl-CoA + Acyl-CoA => 3-Oxoacyl-CoA + CoA + CO2 | C00040_Acyl-CoA + C00083_Malonyl-CoA -> C00264_3-Oxoacyl-CoA + C00010_CoA + C00011 | cytoplasmic | 2.3.1.199 | CPAR2_201340 or CPAR2_807310 or CPAR2_211750 | -
R11216__cyto: S-Adenosyl-L-methionine + Protein-L-arginine <=> S-Adenosyl-L-homocysteine + Protein N(omega)-methyl-L-arginine | C00019_S-Adenosyl-L-methionine + C00613_Protein-L-arginine <-> C04143_Protein N(omega)-methyl-L-arginine + C00021_S-Adenosyl-L-homocysteine | cytoplasmic | 2.1.1.319, 2.1.1.321, 2.1.1.320 | CPAR2_205930 or CPAR2_214170 or CPAR2_110080 | -
R11220__cyto: 2 S-Adenosyl-L-methionine + Protein-L-arginine <=> 2 S-Adenosyl-L-homocysteine + Protein N(omega),N(omega)'-dimethyl-L-arginine | 2 C00019_S-Adenosyl-L-methionine + C00613_Protein-L-arginine <-> C21189_Protein N(omega),N(omega)'-dimethyl-L-arginine + 2 C00021_S-Adenosyl-L-homocysteine | cytoplasmic | 2.1.1.320 | CPAR2_205930 or CPAR2_214170 | -
R11218__cyto: S-Adenosyl-L-methionine + Protein N(omega)-methyl-L-arginine <=> S-Adenosyl-L-homocysteine + Protein N(omega),N(omega)'-dimethyl-L-arginine | C04143_Protein N(omega)-methyl-L-arginine + C00019_S-Adenosyl-L-methionine <-> C21189_Protein N(omega),N(omega)'-dimethyl-L-arginine + C00021_S-Adenosyl-L-homocysteine | cytoplasmic | 2.1.1.320 | CPAR2_205930 or CPAR2_214170 | -
R07238__cyto: S-Adenosyl-L-methionine + Precorrin 1 <=> S-Adenosyl-L-homocysteine + Precorrin 2 | C15527_Precorrin 1 + C00019_S-Adenosyl-L-methionine <-> C02463_Precorrin 2 + C00021_S-Adenosyl-L-homocysteine | cytoplasmic | 2.1.1.107 | CPAR2_210690 | -
R11219__cyto: 2 S-Adenosyl-L-methionine + Protein-L-arginine <=> 2 S-Adenosyl-L-homocysteine + Protein N(omega),N(omega)-dimethyl-L-arginine | 2 C00019_S-Adenosyl-L-methionine + C00613_Protein-L-arginine <-> C21188_Protein N(omega),N(omega)-dimethyl-L-arginine + 2 C00021_S-Adenosyl-L-homocysteine | cytoplasmic | 2.1.1.319 | CPAR2_110080 | -
R07237__cyto: S-Adenosyl-L-methionine + Uroporphyrinogen III <=> S-Adenosyl-L-homocysteine + Precorrin 1 | C01051_Uroporphyrinogen III + C00019_S-Adenosyl-L-methionine <-> C15527_Precorrin 1 + C00021_S-Adenosyl-L-homocysteine | cytoplasmic | 2.1.1.107 | CPAR2_210690 | -
R11217__cyto: S-Adenosyl-L-methionine + Protein N(omega)-methyl-L-arginine <=> S-Adenosyl-L-homocysteine + Protein N(omega),N(omega)-dimethyl-L-arginine | C04143_Protein N(omega)-methyl-L-arginine + C00019_S-Adenosyl-L-methionine <-> C21188_Protein N(omega),N(omega)-dimethyl-L-arginine + C00021_S-Adenosyl-L-homocysteine | cytoplasmic | 2.1.1.319 | CPAR2_110080 | -
R11216__mito: S-Adenosyl-L-methionine + Protein-L-arginine <=> S-Adenosyl-L-homocysteine + Protein N(omega)-methyl-L-arginine | C00613_Protein-L-arginine + C00019_S-Adenosyl-L-methionine <-> C00021_S-Adenosyl-L-homocysteine + C04143_Protein N(omega)-methyl-L-arginine | mitochondria | 2.1.1.320 | CPAR2_214170 or CPAR2_205930 | -
R11220__mito: 2 S-Adenosyl-L-methionine + Protein-L-arginine <=> 2 S-Adenosyl-L-homocysteine + Protein N(omega),N(omega)'-dimethyl-L-arginine | C00613_Protein-L-arginine + 2 C00019_S-Adenosyl-L-methionine <-> 2 C00021_S-Adenosyl-L-homocysteine + C21189_Protein N(omega),N(omega)'-dimethyl-L-arginine | mitochondria | 2.1.1.320 | CPAR2_214170 or CPAR2_205930 | -
R07238__mito: S-Adenosyl-L-methionine + Precorrin 1 <=> S-Adenosyl-L-homocysteine + Precorrin 2 | C15527_Precorrin 1 + C00019_S-Adenosyl-L-methionine <-> C00021_S-Adenosyl-L-homocysteine + C02463_Precorrin 2 | mitochondria | 2.1.1.107 | CPAR2_210690 | -
R11218__mito: S-Adenosyl-L-methionine + Protein N(omega)-methyl-L-arginine <=> S-Adenosyl-L-homocysteine + Protein N(omega),N(omega)'-dimethyl-L-arginine | C00019_S-Adenosyl-L-methionine + C04143_Protein N(omega)-methyl-L-arginine <-> C00021_S-Adenosyl-L-homocysteine + C21189_Protein N(omega),N(omega)'-dimethyl-L-arginine | mitochondria | 2.1.1.320 | CPAR2_214170 or CPAR2_205930 | -
R07237__mito: S-Adenosyl-L-methionine + Uroporphyrinogen III <=> S-Adenosyl-L-homocysteine + Precorrin 1 | C01051_Uroporphyrinogen III + C00019_S-Adenosyl-L-methionine <-> C00021_S-Adenosyl-L-homocysteine + C15527_Precorrin 1 | mitochondria | 2.1.1.107 | CPAR2_210690 | -
R00772__mito: D-Mannose 6-phosphate <=> D-Fructose 6-phosphate | C00275_D-Mannose 6-phosphate <-> C00085_D-Fructose 6-phosphate | mitochondria | 5.3.1.8 | CPAR2_406050 | -
R00763__mito: beta-D-Fructose 2,6-bisphosphate + H2O <=> D-Fructose 6-phosphate + Orthophosphate | C00001 + C00665_beta-D-Fructose 2,6-bisphosphate <-> C00085_D-Fructose 6-phosphate + C00009_Orthophosphate | mitochondria | 3.1.3.46 | CPAR2_205730 or CPAR2_301740 or CPAR2_106310 | -
R10089__mito: D-Ribose 5-phosphate + D-Glyceraldehyde 3-phosphate + L-Glutamine <=> Pyridoxal phosphate + L-Glutamate + 3 H2O + Orthophosphate | C00117_D-Ribose 5-phosphate + C00064_L-Glutamine + C00118_D-Glyceraldehyde 3-phosphate <-> C00018_Pyridoxal phosphate + 3 C00001 + C00025_L-Glutamate + C00009_Orthophosphate | mitochondria | 4.3.3.6 | CPAR2_106660 or CPAR2_106650 | -
R12120__mito: 14alpha-Hydroxymethylsteroid + [Reduced NADPH---hemoprotein reductase] + Oxygen <=> 14alpha-Formylsteroid + [Oxidized NADPH---hemoprotein reductase] + 2 H2O | C03024_[Reduced NADPH---hemoprotein reductase] + C00007_Oxygen + C21920_14alpha-Hydroxymethylsteroid + 2 C00080_H+ <-> C21921_14alpha-Formylsteroid + 2 C00001 + C03161_[Oxidized NADPH---hemoprotein reductase] | mitochondria | 1.14.14.154 | CPAR2_303740 | -
R12119__mito: 14alpha-Methylsteroid + [Reduced NADPH---hemoprotein reductase] + Oxygen <=> 14alpha-Hydroxymethylsteroid + [Oxidized NADPH---hemoprotein reductase] + H2O | C03024_[Reduced NADPH---hemoprotein reductase] + C00007_Oxygen + 2 C00080_H+ + C21918_14alpha-Methylsteroid <-> C00001 + C03161_[Oxidized NADPH---hemoprotein reductase] + C21920_14alpha-Hydroxymethylsteroid | mitochondria | 1.14.14.154 | CPAR2_303740 | -
R12118__mito: 14alpha-Methylsteroid + 3 [Reduced NADPH---hemoprotein reductase] + 3 Oxygen <=> Delta14-Steroid + Formate + 3 [Oxidized NADPH---hemoprotein reductase] + 4 H2O | 3 C03024_[Reduced NADPH---hemoprotein reductase] + 3 C00007_Oxygen + 6 C00080_H+ + C21918_14alpha-Methylsteroid <-> 4 C00001 + 3 C03161_[Oxidized NADPH---hemoprotein reductase] + C21919_Delta14-Steroid + C00058_Formate | mitochondria | 1.14.14.154 | CPAR2_303740 | -
R06875__mito: 1-Phosphatidyl-1D-myo-inositol 3,4-bisphosphate + H2O <=> 1-Phosphatidyl-1D-myo-inositol 4-phosphate + Orthophosphate | C11554_1-Phosphatidyl-1D-myo-inositol 3,4-bisphosphate + C00001 <-> C01277_1-Phosphatidyl-1D-myo-inositol 4-phosphate + C00009_Orthophosphate | mitochondria | 3.1.3.64 | CPAR2_805270 | -
R10088__mito: D-Ribose 5-phosphate + D-Glyceraldehyde 3-phosphate + Ammonia <=> Pyridoxal phosphate + 4 H2O + Orthophosphate | C00117_D-Ribose 5-phosphate + C00118_D-Glyceraldehyde 3-phosphate + C00014_Ammonia <-> C00018_Pyridoxal phosphate + 4 C00001 + C00009_Orthophosphate | mitochondria | 4.3.3.6 | CPAR2_106660 or CPAR2_106650 | -
R12121__mito: 14alpha-Formylsteroid + [Reduced NADPH---hemoprotein reductase] + Oxygen <=> Delta14-Steroid + Formate + [Oxidized NADPH---hemoprotein reductase] + H2O | C21921_14alpha-Formylsteroid + C03024_[Reduced NADPH---hemoprotein reductase] + C00007_Oxygen + 2 C00080_H+ <-> C00001 + C03161_[Oxidized NADPH---hemoprotein reductase] + C21919_Delta14-Steroid + C00058_Formate | mitochondria | 1.14.14.154 | CPAR2_303740 | -
R02617__cyto: 2,3-Dehydroacyl-CoA + sn-Glycerol 3-phosphate => CoA + 1-Acyl-sn-glycerol 3-phosphate | C00040_Acyl-CoA + C00093_sn-Glycerol 3-phosphate -> C00010_CoA + C00681_1-Acyl-sn-glycerol 3-phosphate | cytoplasmic | 2.3.1.15 | CPAR2_210650 or CPAR2_102320 | -
R08282__pero: Aldophosphamide + NAD+ + H2O <=> Carboxyphosphamide + NADH + H+ | C00003_NAD+ + C00001 + C07645_Aldophosphamide <-> C00004_NADH + C07646_Carboxyphosphamide + C00080_H+ | peroxisome | 1.2.1.5 | CPAR2_212210 or CPAR2_108810 or CPAR2_203980 | -
R08283__pero: Aldophosphamide + NADP+ + H2O <=> Carboxyphosphamide + NADPH + H+ | C00006_NADP+ + C00001 + C07645_Aldophosphamide <-> C07646_Carboxyphosphamide + C00005_NADPH + C00080_H+ | peroxisome | 1.2.1.5 | CPAR2_203980 or CPAR2_108810 or CPAR2_212210 | -
R02984__cyto: dTDP-glucose <=> dTDP-galactose | C00842_dTDP-glucose <-> C02097_dTDP-galactose | cytoplasmic | 5.1.3.2 | CPAR2_106140 | -
R04482__cyto: 4-Carboxy-2-oxo-3-hexenedioate <=> (1E,3E)-4-Hydroxybuta-1,3-diene-1,2,4-tricarboxylate | C05364_4-Carboxy-2-oxo-3-hexenedioate <-> C04324_(1E,3E)-4-Hydroxybuta-1,3-diene-1,2,4-tricarboxylate | cytoplasmic | 5.3.3.10 | CPAR2_704350 | -
R06863__cyto: Sedoheptulose 7-phosphate + Thiamin diphosphate <=> alpha,beta-Dihydroxyethyl-TPP + D-Ribose 5-phosphate | C05382_Sedoheptulose 7-phosphate + C00068_Thiamin diphosphate <-> C13378_alpha,beta-Dihydroxyethyl-TPP + C00117_D-Ribose 5-phosphate | cytoplasmic | 2.2.1.1 | CPAR2_804740 | -
R06861__cyto: D-Xylulose 5-phosphate + Thiamin diphosphate <=> alpha,beta-Dihydroxyethyl-TPP + D-Glyceraldehyde 3-phosphate | C00068_Thiamin diphosphate + C00231_D-Xylulose 5-phosphate <-> C13378_alpha,beta-Dihydroxyethyl-TPP + C00118_D-Glyceraldehyde 3-phosphate | cytoplasmic | 2.2.1.1, 2.2.1.3 | CPAR2_804740 | -
R02354__e_r_: Estrone + H+ + Oxygen + NADH <=> 2-Hydroxyestrone + NAD+ + H2O | C00007_Oxygen + C00004_NADH + C00080_H+ + C00468_Estrone <-> C00003_NAD+ + C00001 + C05298_2-Hydroxyestrone | endoplasmic_reticulum | 1.14.14.1 | CPAR2_500140 | -
R03088__e_r_: Estradiol-17beta + H+ + Oxygen + NADH <=> 2-Hydroxyestradiol + NAD+ + H2O | C00951_Estradiol-17beta + C00007_Oxygen + C00004_NADH + C00080_H+ <-> C00003_NAD+ + C00001 + C05301_2-Hydroxyestradiol | endoplasmic_reticulum | 1.14.14.1 | CPAR2_500140 | -
R02355__e_r_: Estrone + H+ + Oxygen + NADPH <=> 2-Hydroxyestrone + NADP+ + H2O | C00005_NADPH + C00007_Oxygen + C00080_H+ + C00468_Estrone <-> C00006_NADP+ + C00001 + C05298_2-Hydroxyestrone | endoplasmic_reticulum | 1.14.14.1 | CPAR2_500140 | -
R03090__e_r_: Estradiol-17beta + H+ + Oxygen + NADPH <=> 2-Hydroxyestradiol + NADP+ + H2O | C00005_NADPH + C00951_Estradiol-17beta + C00007_Oxygen + C00080_H+ <-> C00006_NADP+ + C00001 + C05301_2-Hydroxyestradiol | endoplasmic_reticulum | 1.14.14.1 | CPAR2_500140 | -
R08632__cyto: L-Cystathionine <=> L-Cysteine + 2-Aminobut-2-enoate | C02291_L-Cystathionine <-> C00097_L-Cysteine + C17234_2-Aminobut-2-enoate | cytoplasmic | 4.4.1.1 | CPAR2_701500 or CPAR2_702140 | -
R08509__cyto: Octanoic acid <=> gamma-Coniceine | C06423_Octanoic acid <-> C10138_gamma-Coniceine | cytoplasmic | 1.1.1.21 | CPAR2_101350 | -
R01598__pero: ATP + Arachidonate + CoA <=> AMP + Diphosphate + Arachidonyl-CoA | C00002_ATP + C00219_Arachidonate + C00010_CoA <-> C02249_Arachidonyl-CoA + C00013_Diphosphate + C00020_AMP | peroxisome | 6.2.1.15 | CPAR2_602940 | -
R01843__cyto: ATP + Sedoheptulose 7-phosphate => ADP + Sedoheptulose 1,7-bisphosphate | C05382_Sedoheptulose 7-phosphate + C00002_ATP -> C00008_ADP + C00447_Sedoheptulose 1,7-bisphosphate | cytoplasmic | 2.7.1.11 | CPAR2_101070 or CPAR2_703030 | -
T_C00140_cyto_extr: N-Acetylglucosamine (GlcNAc) transport (cyto<->extr) | C00140_N-Acetyl-D-glucosamine [cytoplasmic] <-> C00140_N-Acetyl-D-glucosamine [extracellular] | several | - | - | -
T_C01019_cyto_extr: L-Fucose transport (cyto<->extr) | C01019_6-Deoxy-L-galactose [cytoplasmic] <-> C01019_6-Deoxy-L-galactose [extracellular] | several | - | - | -
T_C00086_cyto_extr: Urea transport (cyto<->extr) | C00086_Urea [cytoplasmic] <-> C00086_Urea [extracellular] | several | - | - | -
R01209__mito: 2,3-Dihydroxy-3-methylbutanoate => 3-Methyl-2-oxobutanoic acid + H2O | C04039_2,3-Dihydroxy-3-methylbutanoate -> C00001 + C00141_3-Methyl-2-oxobutanoic acid | mitochondria | 4.2.1.9 | CPAR2_100130 | -
R03050__mito: 2-Acetolactate + Thiamin diphosphate <=> 2-(alpha-Hydroxyethyl)thiamine diphosphate + Pyruvate | C00900_2-Acetolactate + C00068_Thiamin diphosphate <-> C05125_2-(alpha-Hydroxyethyl)thiamine diphosphate + C00022_Pyruvate | mitochondria | 2.2.1.6 | CPAR2_406240 | -
R04672__mito: (S)-2-Acetolactate + Thiamin diphosphate <=> 2-(alpha-Hydroxyethyl)thiamine diphosphate + Pyruvate | C06010_(S)-2-Acetolactate + C00068_Thiamin diphosphate <-> C05125_2-(alpha-Hydroxyethyl)thiamine diphosphate + C00022_Pyruvate | mitochondria | 2.2.1.6 | CPAR2_406240 | -
R00006__mito: 2-Acetolactate + CO2 <=> 2 Pyruvate | C00011 + C00900_2-Acetolactate <-> 2 C00022_Pyruvate | mitochondria | 2.2.1.6 | CPAR2_406240 | -
R04673__mito: 2-Oxobutanoate + 2-(alpha-Hydroxyethyl)thiamine diphosphate <=> (S)-2-Aceto-2-hydroxybutanoate + Thiamin diphosphate | C05125_2-(alpha-Hydroxyethyl)thiamine diphosphate + C00109_2-Oxobutanoate <-> C06006_(S)-2-Aceto-2-hydroxybutanoate + C00068_Thiamin diphosphate | mitochondria | 2.2.1.6 | CPAR2_406240 | -
R10852__mito: L-Allothreonine + NADP+ <=> Aminoacetone + CO2 + NADPH + H+ | C05519_L-Allothreonine + C00006_NADP+ <-> C00005_NADPH + C00011 + C00080_H+ + C01888_Aminoacetone | mitochondria | 1.1.1.381 | CPAR2_400990 | -
R03051__mito: 2-Acetolactate + NADPH + H+ <=> 2,3-Dihydroxy-3-methylbutanoate + NADP+ | C00005_NADPH + C00080_H+ + C00900_2-Acetolactate <-> C04039_2,3-Dihydroxy-3-methylbutanoate + C00006_NADP+ | mitochondria | 1.1.1.86 | CPAR2_603140 | -